170187.11 (emmamglass/Bacterial_Pathogens_GENRE_Database): Benzoate degradation
Organism: Streptococcus pneumoniae TIGR4
5 reactions and 5 genes.
The model file names no subsystems; reactions are grouped by the subsystem or pathway that their identifiers have in BiGG, VMH, KEGG or MetaCyc, so a group may be only a fragment of its pathway.
Gene identifiers with a prefix, such as spn:SP_0073, appear to be sequence matches in KEGG and can belong to other species.

1. Catechol:oxygen 2,3-oxidoreductase(decyclizing) (rxn00587_c), EC 1.13.11.2
   Catechol + O2 => 2-Hydroxymuconic semialdehyde + H+  (cytosol)
   Genes: spn:SP_0073

2. 2,3-dihydroxybenzenesulfonate 2,3-dioxygenase (rxn07602_c), EC 1.13.11.2
   3-Sulfocatechol + H2O + O2 => 2 H+ + Sulfite + 2-Hydroxymuconate  (cytosol)
   Genes: spn:SP_0073

3. 4-oxalocrotonate tautomerase (rxn02788_c), EC 5.3.2.-, 5.3.2.6
   2-Hydroxymuconate <=> 4-Oxalocrotonate  (cytosol)
   Genes: spn:SP_1017

4. 4-Carboxymuconolactone carboxy-lyase (rxn02483_c), EC 4.1.1.44
   4-Carboxymuconolactone + H+ => CO2 + 3-oxoadipate-enol-lactone  (cytosol)
   Genes: llj:LG36_0836 or rsc:RCFBP_11121

5. 4-Carboxymethylbut-3-en-4-olide enol-lactonohydrolase (rxn02144_c), EC 3.1.1.24
   3-oxoadipate-enol-lactone + H2O <=> 3-Oxoadipate + H+  (cytosol)
   Genes: mip:AXH82_06675

Genes: mip:AXH82_06675, spn:SP_1017, spn:SP_0073, llj:LG36_0836, rsc:RCFBP_11121